# De Novo Triacylglycerol Biosynthesis TG(21:0/i-21:0/17:0) (PW143623)

Organism: Mus musculus
Category: Metabolic
Propagated by homology from PW036832

## Description
A triglyceride (TG, triacylglycerol, TAG, or triacylglyceride) is an ester derived from glycerol and three fatty acids. Triglycerides are the main constituents of body fat in humans and other animals, as well as vegetable fat. They are also present in the blood to enable the bidirectional transference of adipose fat and blood glucose from the liver, and are a major component of human skin oils. (Wikipedia) De novo biosynthesis of triglycerides is also known as the phosphatidic acid pathway, and it is mainly associated with the liver and adipose tissue. All membrane-localized enzymes are coloured dark green in the image. First, dihydroxyacetone phosphate (or glycerone phosphate) from glycolysis is used by the cytosolic enzyme glycerol-3-phosphate dehydrogenase [NAD(+)] to synthesize sn-glycerol 3-phosphate. Second, the mitochondrial outer membrane enzyme glycerol-3-phosphate acyltransferase esterifies an acyl-group to the sn-1 position of sn-glycerol 3-phosphate to form 1-acyl-sn-glycerol 3-phosphate (lysophosphatidic acid or LPA). The next three steps are localized to the endoplasmic reticulum membrane. The enzyme 1-acyl-sn-glycerol-3-phosphate acyltransferase converts LPA into phosphatidic acid (1,2-diacyl-sn-glycerol 3-phosphate) by esterifying an acyl-group to the sn-2 position of the glycerol backbone. Next, magnesium-dependent phosphatidate phosphatase catalyzes the conversion of phosphatidic acid into diacylglycerol. Last, the enzyme diacylglycerol O-acyltransferase synthesizes triacylglycerol from diacylglycerol and a fatty acyl-CoA.

## Proteins
Glycerol-3-phosphate dehydrogenase [NAD(+)], cytoplasmic (Gpd1, P13707); Glycerol-3-phosphate dehydrogenase [NAD(+)], cytoplasmic (Gpd1, Q5DTS5); Glycerol-3-phosphate acyltransferase; 1-acyl-sn-glycerol-3-phosphate acyltransferase

## Genes in the diagram
Gpam, Agpat1, Lpin1, Dgat1

## Metabolites
Coenzyme A; DG(21:0/i-21:0/0:0); Dihydroxyacetone phosphate; Glycerol 3-phosphate; Heneicosanoyl-CoA; Heptadecanoyl-CoA; Hydrogen Ion; Isoheneicosanoyl-CoA; LysoPA(21:0/0:0); NAD; NADH; PA(21:0/i-21:0); Phosphate; TG(21:0/i-21:0/17:0); Water

## Reactions among these elements
1. Dihydroxyacetone phosphate + NADH => Glycerol 3-phosphate + NAD; enzyme: Glycerol-3-phosphate dehydrogenase [NAD(+)], cytoplasmic (Gpd1)
2. Heneicosanoyl-CoA + Glycerol 3-phosphate => Coenzyme A + LysoPA(21:0/0:0); enzyme: Glycerol-3-phosphate acyltransferase (Gpam)
3. LysoPA(21:0/0:0) + Isoheneicosanoyl-CoA => Coenzyme A + PA(21:0/i-21:0); enzyme: 1-Acyl-sn-glycerol-3-phosphate acyltransferase (Agpat2)
4. PA(21:0/i-21:0) + Water => DG(21:0/i-21:0/0:0) + Phosphate; enzyme: Phosphatidate phosphatase (Lpin1)
5. DG(21:0/i-21:0/0:0) + Heptadecanoyl-CoA => TG(21:0/i-21:0/17:0) + Coenzyme A; enzyme: Diacylglycerol O-acyltransferase